SRR9205581.asm1 (Gibbons-Lab/2021_microbiome_course_data): Alternate Carbon and Nitrogen source, Amines and Polyamines Metabolism
Organism: an organism or community that the file does not name
6 reactions.
The model file names no subsystems; reactions are grouped by the subsystem or pathway that their identifiers have in BiGG, VMH, KEGG or MetaCyc, so a group may be only a fragment of its pathway.

reaction | equation | compartment | EC | gene rule | PMID
Betaine-aldehyde dehydrogenase | Betaine aldehyde + H2O + Nicotinamide adenine dinucleotide phosphate => Glycine betaine + 2 H+ + Nicotinamide adenine dinucleotide phosphate - reduced | cytosol | 1.2.1.8 | - | -
CHOLINE-SULFATASE-RXN | Choline sulfate + H2O => Choline + H+ + Sulfate | cytosol | 3.1.6.6 | - | -
Carnitine 3 dehydrogenase | L-Carnitine + Nicotinamide adenine dinucleotide => 3 dehydrocarnitine + H+ + Nicotinamide adenine dinucleotide - reduced | cytosol | - | - | -
3 oxoacid CoA transferase  Succinyl CoA dehydrocarnitine | 3 dehydrocarnitine + Succinyl-CoA => 3 dehydrocarnitine coenzyme A + Succinate | cytosol | - | - | -
Glycine betaine CoA C acetyltransferase | Coenzyme A + 3 dehydrocarnitine coenzyme A <=> Acetyl-CoA + Glycine betaine coenzyme A | cytosol | - | - | -
Glycine betaine CoA thioesterase | Glycine betaine coenzyme A + H2O => Coenzyme A + Glycine betaine + H+ | cytosol | - | - | -